One subsystem of blankName (saracardoso/Metabolic_Models), a genome-scale metabolic model of Homo sapiens: 11 reactions and 8 genes.

reaction | equation | compartment | EC | gene rule | PMID
MAR04064 | H2O + pyridoxal-phosphate → Pi + pyridoxal | cytosol | 3.1.3.74 | SH3BP1 or ENSG00000100101 or PHOSPHO2 or KLHL23 or PDXP | 1322411, 14522954 Closed in the default model.
MAR04065 | ATP + pyridoxal → ADP + H+ + pyridoxal-phosphate | cytosol | 2.7.1.35 | PDXK | 6088736 Closed in the default model.
MAR04071 | H2O2 + pyridoxal ⇌ O2 + pyridoxine | cytosol | 1.1.3.12, 1.4.3.5 | PNPO | 6088736, 9601034
MAR04066 | ATP + pyridoxine → ADP + H+ + pyridoxine-phosphate | cytosol | 2.7.1.35 | PDXK | 6088736 Closed in the default model.
MAR04067 | O2 + pyridoxine-phosphate → H2O2 + pyridoxal-phosphate | cytosol | 1.4.3.5 | PNPO | 6088736, 9601034 Closed in the default model.
MAR08725 | H2O + pyridoxine-phosphate → Pi + pyridoxine | cytosol | 3.1.3.74 | PHOSPHO2 or PDXP | -
MAR08102 | H2O + O2 + pyridoxal → 4-pyridoxate + H2O2 | cytosol | 1.2.3.1 | AOX1 | -
MAR04068 | ATP + pyridoxamine → ADP + H+ + pyridoxamine-phosphate | cytosol | 2.7.1.35 | PDXK | 6088736
MAR04069 | H2O + O2 + pyridoxamine-phosphate → H+ + H2O2 + NH3 + pyridoxal-phosphate | cytosol | 1.4.3.5 | PNPO | 6088736, 9601034
MAR08724 | H2O + pyridoxamine-phosphate → Pi + pyridoxamine | cytosol | 3.1.3.74 | PHOSPHO2 or PDXP | -
MAR04070 | H2O + O2 + pyridoxamine → H+ + H2O2 + NH3 + pyridoxal | cytosol | 1.4.3.5 | PNPO | 6088736, 9601034 Closed in the default model.

Genes: SH3BP1, ENSG00000100101, PHOSPHO2, KLHL23, PDXP, PDXK, PNPO, AOX1

Subsystem: Vitamin B6 metabolism